Organism: Homo sapiens
Category: Metabolic

## Summary
A triglyceride (TG, triacylglycerol, TAG, or triacylglyceride) is an ester derived from glycerol and three fatty acids. Triglycerides are the main constituents of body fat in humans and other animals, as well as vegetable fat. They are also present in the blood to enable the bidirectional transference of adipose fat and blood glucose from the liver, and are a major component of human skin oils. (Wikipedia) De novo biosynthesis of triglycerides is also known as the phosphatidic acid pathway, and it is mainly associated with the liver and adipose tissue. All membrane-localized enzymes are coloured dark green in the image. First, dihydroxyacetone phosphate (or glycerone phosphate) from glycolysis is used by the cytosolic enzyme glycerol-3-phosphate dehydrogenase [NAD(+)] to synthesize sn-glycerol 3-phosphate. Second, the mitochondrial outer membrane enzyme glycerol-3-phosphate acyltransferase esterifies an acyl-group to the sn-1 position of sn-glycerol 3-phosphate to form 1-acyl-sn-glycerol 3-phosphate (lysophosphatidic acid or LPA). The next three steps are localized to the endoplasmic reticulum membrane. The enzyme 1-acyl-sn-glycerol-3-phosphate acyltransferase converts LPA into phosphatidic acid (1,2-diacyl-sn-glycerol 3-phosphate) by esterifying an acyl-group to the sn-2 position of the glycerol backbone. Next, magnesium-dependent phosphatidate phosphatase catalyzes the conversion of phosphatidic acid into diacylglycerol. Last, the enzyme diacylglycerol O-acyltransferase synthesizes triacylglycerol from diacylglycerol and a fatty acyl-CoA.

## Proteins
Glycerol-3-phosphate acyltransferase 1, mitochondrial (GPAM, Q9HCL2); Glycerol-3-phosphate dehydrogenase [NAD(+)], cytoplasmic (GPD1, P21695); 1-acyl-sn-glycerol-3-phosphate acyltransferase alpha (AGPAT1, Q99943); Diacylglycerol O-acyltransferase 1 (DGAT1, O75907); Phosphatidate phosphatase LPIN1 (LPIN1, Q14693)

## Metabolites
Coenzyme A; DG(20:3(8Z,11Z,14Z)/14:0/0:0); Dihomo-gamma-Linolenoyl-CoA; Dihydroxyacetone phosphate; Glycerol 3-phosphate; Hydrogen Ion; LPA(20:3(8Z,11Z,14Z)/0:0); NAD; NADH; PA(20:3(8Z,11Z,14Z)/14:0); Phosphate; Stearidonoyl-CoA; TG(20:3(8Z,11Z,14Z)/14:0/18:4(6Z,9Z,12Z,15Z)); Tetradecanoyl-CoA; Water

## Reactions
1. NADH + Dihydroxyacetone phosphate + Hydrogen Ion => NAD + Glycerol 3-phosphate; enzyme: Glycerol-3-phosphate dehydrogenase [NAD(+)], cytoplasmic (GPD1)
2. Dihomo-gamma-Linolenoyl-CoA + Glycerol 3-phosphate => Coenzyme A + LPA(20:3(8Z,11Z,14Z)/0:0); enzyme: Glycerol-3-phosphate acyltransferase 1, mitochondrial (GPAM)
3. Tetradecanoyl-CoA + LPA(20:3(8Z,11Z,14Z)/0:0) => Coenzyme A + PA(20:3(8Z,11Z,14Z)/14:0); enzyme: 1-acyl-sn-glycerol-3-phosphate acyltransferase alpha (AGPAT1)
4. Water + PA(20:3(8Z,11Z,14Z)/14:0) => DG(20:3(8Z,11Z,14Z)/14:0/0:0) + Phosphate; enzyme: Phosphatidate phosphatase LPIN1 (LPIN1)
5. DG(20:3(8Z,11Z,14Z)/14:0/0:0) + Stearidonoyl-CoA => Coenzyme A + TG(20:3(8Z,11Z,14Z)/14:0/18:4(6Z,9Z,12Z,15Z)); enzyme: Diacylglycerol O-acyltransferase 1 (DGAT1)

## Linked pathways
Glycolysis via Dihydroxyacetone phosphate

## References
PMID 18238778, PMID 21873652, PMID 16214399, PMID 8944226, PMID 24549054, PMID 7772607, PMID 14702039, PMID 17974005

Pathway: De Novo Triacylglycerol Biosynthesis TG(20:3(8Z,11Z,14Z)/14:0/18:4(6Z,9Z,12Z,15Z)) (SMP0034945, PW035847)